KBase model GCF_000017545.1: Fatty acid biosynthesis
Organism: Fervidobacterium nodosum Rt17-B1
21 reactions and 5 genes.
The model file names no subsystems; reactions are grouped by the subsystem or pathway that their identifiers have in BiGG, VMH, KEGG or MetaCyc, so a group may be only a fragment of its pathway.

reaction | equation | compartment | EC | gene rule | PMID
biotin-carboxyl-carrier-protein:carbon-dioxide ligase (ADP-forming) | ATP + H2CO3 + Holo-[carboxylase] ⇌ ADP + Phosphate + H+ + Carboxybiotin-carboxyl-carrier protein | cytosol | 6.3.4.14 | FNOD_RS06905 | -
[Acyl-carrier-protein] acetyltransferase | CoA + H+ + hexadecanoyl-acp ⇌ Palmitoyl-CoA + ACP | cytosol | - | FNOD_RS03150 | -
Malonyl-CoA:[acyl-carrier-protein] S-malonyltransferase | H+ + Malonyl-CoA + ACP ⇌ CoA + Malonyl-acyl-carrierprotein- | cytosol | 2.3.1.39, 2.3.1.85, 2.3.1.86 | FNOD_RS03150 | -
butyryl-[acyl-carrier protein]:malonyl-[acyl-carrier-protein] C-acyltransferase (decarboxylating) | Butyryl-ACP + Malonyl-acyl-carrierprotein- → CO2 + 3-Oxohexanoyl-[acp] + ACP | cytosol | 2.3.1.179, 2.3.1.180, 2.3.1.41 | FNOD_RS03165 and FNOD_RS02755 | -
(3R)-3-Hydroxyhexanoyl-[acyl-carrier-protein]:NADP+ oxidoreductase | NADP + D-3-Hydroxyhexanoyl-[acp] ⇌ NADPH + 3-Oxohexanoyl-[acp] | cytosol | 1.1.1.100, 2.3.1.85, 2.3.1.86 | FNOD_RS03140 | -
acetyl-CoA:[acyl-carrier-protein] S-acetyltransferase | Acetyl-CoA + ACP ⇌ CoA + Acetyl-ACP | cytosol | 2.3.1.179, 2.3.1.180, 2.3.1.38 | FNOD_RS03165 and FNOD_RS02755 | -
Acyl-[acyl-carrier-protein]:malonyl-[acyl-carrier-protein] C-acyltransferase (decarboxylating) | Malonyl-acyl-carrierprotein- + Acetyl-ACP → CO2 + Acetoacetyl-ACP + ACP | cytosol | 2.3.1.179, 2.3.1.180, 2.3.1.41 | FNOD_RS03165 and FNOD_RS02755 | -
(3R)-3-Hydroxybutanoyl-[acyl-carrier protein]:NADP+ oxidoreductase | NADP + (R)-3-Hydroxybutanoyl-[acyl-carrier protein] ⇌ NADPH + Acetoacetyl-ACP | cytosol | 1.1.1.100, 2.3.1.85, 2.3.1.86 | FNOD_RS03140 | -
fatty-acyl-ACP synthase (n-C14:0ACP), mitochondrial | H2O + 2 NADP + CO2 + Myristoyl-ACP + ACP → 2 NADPH + 2 H+ + Dodecanoyl-ACP + Malonyl-acyl-carrierprotein- | cytosol | - | - | -
dodecanoyl-[acyl-carrier-protein]:malonyl-[acyl-carrier-protein] C-acyltransferase (decarboxylating) | Dodecanoyl-ACP + Malonyl-acyl-carrierprotein- → CO2 + 3-oxotetradecanoyl-acp + ACP | cytosol | 2.3.1.179, 2.3.1.180, 2.3.1.41 | FNOD_RS03165 and FNOD_RS02755 | -
(3R)-3-Hydroxytetradecanoyl-[acyl-carrier-protein]:NADP+ oxidoreductase | NADP + HMA ⇌ NADPH + 3-oxotetradecanoyl-acp | cytosol | 1.1.1.100, 2.3.1.85, 2.3.1.86 | FNOD_RS03140 | -
hexanoyl-[acyl-carrier protein]:malonyl-[acyl-carrier-protein] C-acyltransferase (decarboxylating) | H+ + Hexanoyl-ACP + Malonyl-acyl-carrierprotein- → CO2 + 3-oxooctanoyl-acp + ACP | cytosol | 2.3.1.179, 2.3.1.180, 2.3.1.41 | FNOD_RS03165 and FNOD_RS02755 | -
(3R)-3-Hydroxyoctanoyl-[acyl-carrier-protein]:NADP+ oxidoreductase | NADP + (R)-3-Hydroxyoctanoyl-[acyl-carrier protein] ⇌ NADPH + H+ + 3-oxooctanoyl-acp | cytosol | 1.1.1.100, 2.3.1.85, 2.3.1.86 | FNOD_RS03140 | -
Decanoyl-[acyl-carrier protein]:malonyl-[acyl-carrier-protein] C-acyltransferase (decarboxylating) | Decanoyl-ACP + Malonyl-acyl-carrierprotein- → CO2 + 3-oxododecanoyl-acp + ACP | cytosol | 2.3.1.179, 2.3.1.180, 2.3.1.41 | FNOD_RS03165 and FNOD_RS02755 | -
(3R)-3-Hydroxydodecanoyl-[acyl-carrier-protein]:NADP+ oxidoreductase | NADP + D-3-Hydroxydodecanoyl-[acp] ⇌ NADPH + 3-oxododecanoyl-acp | cytosol | 1.1.1.100, 2.3.1.85, 2.3.1.86 | FNOD_RS03140 | -
Tetradecanoyl-[acyl-carrier protein]:malonyl-[acyl-carrier-protein] C-acyltransferase (decarboxylating) | Myristoyl-ACP + Malonyl-acyl-carrierprotein- → CO2 + 3-oxohexadecanoyl-acp + ACP | cytosol | 2.3.1.179, 2.3.1.180, 2.3.1.41 | FNOD_RS03165 and FNOD_RS02755 | -
(3R)-3-Hydroxypalmitoyl-[acyl-carrier-protein]:NADP+ oxidoreductase | NADP + R-3-hydroxypalmitoyl-acyl-carrierprotein- ⇌ NADPH + 3-oxohexadecanoyl-acp | cytosol | 1.1.1.100, 2.3.1.85, 2.3.1.86 | FNOD_RS03140 | -
Octanoyl-[acyl-carrier protein]:malonyl-[acyl-carrier-protein] C-acyltransferase (decarboxylating) | Octanoyl-ACP + Malonyl-acyl-carrierprotein- → CO2 + 3-oxodecanoyl-acp + ACP | cytosol | 2.3.1.179, 2.3.1.180, 2.3.1.41 | FNOD_RS03165 and FNOD_RS02755 | -
(3R)-3-Hydroxydecanoyl-[acyl-carrier-protein]:NADP+ oxidoreductase | NADP + (R)-3-Hydroxydecanoyl-[acyl-carrier protein] ⇌ NADPH + H+ + 3-oxodecanoyl-acp | cytosol | 1.1.1.100, 2.3.1.85, 2.3.1.86 | FNOD_RS03140 | -
Acetyl-CoA:carbon-dioxide ligase (ADP-forming) | ATP + Acetyl-CoA + H2CO3 ⇌ ADP + Phosphate + H+ + Malonyl-CoA | cytosol | 6.4.1.2 | FNOD_RS06905 | -
Myristicoyl-CoA desaturase (n-C14:0CoA -> n-C14:1CoA) | 2 H2O + NADP + Tetradecenoyl-CoA → NADPH + O2 + 2 H+ + Myristoyl-CoA | cytosol | - | - | -

Genes: FNOD_RS03165, FNOD_RS02755, FNOD_RS06905, FNOD_RS03150, FNOD_RS03140